AGORA2 Bacillus cereus NVH0597 99: Cell wall biosynthesis
Organism: Bacillus cereus NVH0597 99
79 reactions and 63 genes.

- dTDP-4-amino-4,6-dideoxy-D-galactose <=> dTDP-3-oxo-4,6-dideoxy-D-glucose + Ammonium in the cytosol. dTDP-4-amino-4,6-dideoxy-D-glucose ammonia-lyase(dTDP-3-oxo-4,6-dideoxy-D-glucose-forming), encoded by WP_000960293.1 or BC059799_RS01770.
- CMP + 2 H+ + Plasmenylethanolamine <=> 1-Alkenyl-2-acylglycerol + CDP-ethanolamine(1-) in the cytosol. R07384, encoded by WP_000893058.1 or BC059799_RS07315.
- H2O + Plasmenylethanolamine <=> 1-Alkenyl-2-acylglycerol + O-phosphonatoethanaminium(1-) in the cytosol. Plasmenylethanolamine ethanolamine phosphohydrolase, encoded by WP_000731007.1.
- N-Acetyl-beta-D-mannosaminyl-1,4-N-acetyl-D- glucosaminyldiphosphoundecaprenol + 45 CDPglycerol <=> 45 CMP + 45 H+ + Prenol-45n teichoic acid in the cytosol. CDP-glycerol polyglycerophosphate glycerophosphotransferase, no gene assigned.
- 45 D-alanine + 45 ATP + Prenol-45n teichoic acid => 45 AMP + 45 H2O + 45 Diphosphate + Prenol-45n teichoic acid-alanine substituted in the cytosol. D-alanine-polyphosphoribitol ligase, encoded by (BC059799_RS17660 or BC059799_RS25420) and BC059799_RS17645 and (WP_000807310.1 or BC059799_RS17655) and BC059799_RS17650.
- Peptidoglycan polymer (n-1 subunits) + Prenol-45n teichoic acid-alanine substituted <=> glycerol teichoic acid (n=45), linked, D-ala substituted + Undecaprenyl phosphate in the cytosol. Teichoic acid D-alanine substituted export, encoded by BC059799_RS11470 and BC059799_RS11465.
- UDP-N-acetyl-alpha-D-glucosamine(2-) + Undecaprenyl phosphate => UMP + Undecaprenyl diphospho N-acetyl-glucosamine in the cytosol. UDP-N-acetylglucosamine:undecaprenylphosphate N-acetylglucosamine -1-phosphate transferase (EC 2.7.8.33), encoded by BC059799_RS11840.
- H2O + 30 UDP-N-acetyl-D-galactosamine(2-) + 30 UDPglucose <=> minor teichoic acid (acetylgalactosamine glucose phosphate, n=30) + 30 UDP + 30 UMP in the cytosol. Minor teichoic acid synthesis (n=30), no gene assigned.
- UDP-N-acetylmuramoyl-L-alanyl-gamma-D-glutamyl-L-lysyl-D-alanyl-D-alanine + Undecaprenyl phosphate => Undecaprenyl-diphospho-N-acetylmuramoyl-L-alanyl-gamma-D-glutamyl-L-lysyl-D-alanyl-D-alanine + UMP in the cytosol. phospho-N-acetylmuramoyl-pentapeptide-transferase (gamma-glutamate) (EC 2.7.8.13), encoded by BC059799_RS07315 or WP_000893058.1.
- Undecaprenyl-diphospho-N-acetylmuramoyl-L-alanyl-gamma-D-glutamyl-L-lysyl-D-alanyl-D-alanine + UDP-N-acetyl-alpha-D-glucosamine(2-) => H+ + Undecaprenyl-diphospho-N-acetylmuramoyl-(N-acetylglucosamine)-L-alanyl-gamma-D-glutamyl-L-lysyl-D-alanyl-D-alanine + UDP in the cytosol. UDP-N-acetylglucosamine-N-acetylmuramyl-(pentapeptide)pyrophosphoryl-undecaprenol N-acetylglucosamine transferase (EC 2.4.1.227), encoded by WP_001265416.1 or WP_001991466.1 or BC059799_RS07300 or BC059799_RS23090.
- ATP + Ammonium + Undecaprenyl-diphospho-N-acetylmuramoyl-(N-acetylglucosamine)-L-alanyl-gamma-D-glutamyl-L-lysyl-D-alanyl-D-alanine => ADP + H+ + phosphate + Undecaprenyl-diphospho-N-acetylmuramoyl-(N-acetylglucosamine)-L-alanyl-D-isoglutaminyl-L-lysyl-D-alanyl-D-alanine in the cytosol. glutamine synthetase (uaaGgla) (EC 6.3.1.2), encoded by BC059799_RS06535.
- Undecaprenyl phosphate + UDP-N-acetylmuramoyl-L-alanyl-D-glutamyl-meso-2,6-diaminopimeloyl-D-alanyl-D-alanine => Undecaprenyl-diphospho-N-acetylmuramoyl-L-alanyl-D-glutamyl-meso-2,6-diaminopimeloyl-D-alanyl-D-alanine + UMP in the cytosol. phospho-N-acetylmuramoyl-pentapeptide-transferase (meso-2,6-diaminopimelate) (EC 2.7.8.13), encoded by BC059799_RS07315 or WP_000893058.1.
- UDP-N-acetyl-alpha-D-glucosamine(2-) + Undecaprenyl-diphospho-N-acetylmuramoyl-L-alanyl-D-glutamyl-meso-2,6-diaminopimeloyl-D-alanyl-D-alanine => H+ + Undecaprenyl-diphospho-N-acetylmuramoyl-(N-acetylglucosamine)-L-ala-D-glu-meso-2,6-diaminopimeloyl-D-ala-D-ala + UDP in the cytosol. UDP-N-acetylglucosamine-N-acetylmuramyl-(pentapeptide)pyrophosphoryl-undecaprenol N-acetylglucosamine transferase (EC 2.4.1.227), encoded by BC059799_RS07300 or WP_001991466.1 or WP_001265416.1 or BC059799_RS23090.
- ATP + Ammonium + Undecaprenyl-diphospho-N-acetylmuramoyl-(N-acetylglucosamine)-L-ala-D-glu-meso-2,6-diaminopimeloyl-D-ala-D-ala => ADP + H+ + phosphate + Undecaprenyl-diphospho-N-acetylmuramoyl-(N-acetylglucosamine)-L-alanyl-D-glutaminyl-meso-2,6-diaminopimeloyl-D-alanyl-D-alanine in the cytosol. glutamine synthetase (uaagmda) (EC 6.3.1.2), encoded by BC059799_RS06535.
- Peptidoglycan polymer (n-1 subunits) + H+ + Undecaprenyl-diphospho-N-acetylmuramoyl-(N-acetylglucosamine)-L-ala-D-glu-meso-2,6-diaminopimeloyl-D-ala-D-ala => Peptidoglycan polymer (n subunits) + CO2 + Undecaprenyl diphosphate in the cytosol. Peptidoglycan subunit synthesis, encoded by BC059799_RS09425 or BC059799_RS19665 or BC059799_RS09905 or BC059799_RS14275 or BC059799_RS00925.
- H2O + Undecaprenyl diphosphate => H+ + phosphate + Undecaprenyl phosphate in the cytosol. undecaprenyl-diphosphatase (EC 3.6.1.27), encoded by BC059799_RS27055 or BC059799_RS25685 or WP_000796236.1 or BC059799_RS26575 or WP_001991883.1 or BC059799_RS17585 or WP_001991943.1 or WP_001104267.1.
- Peptidoglycan polymer (n-1 subunits) + Prenol-45n teichoic acid-glucose substituted <=> glycerol teichoic acid (n=45), linked, glucose substituted + Undecaprenyl phosphate in the cytosol. Teichoic acid glucose substituted export, encoded by BC059799_RS11465 and BC059799_RS11470.
- Peptidoglycan polymer (n-1 subunits) + Prenol-45n teichoic acid <=> glycerol teichoic acid (n=45), linked, unsubstituted + Undecaprenyl phosphate in the cytosol. Teichoic acid unsubstituted export, encoded by BC059799_RS11470 and BC059799_RS11465.
- Prenol-45n teichoic acid + 45 UDPglucose <=> 45 H+ + Prenol-45n teichoic acid-glucose substituted + 45 UDP in the cytosol. Polyglycerol-phosphate alpha-glucosyltransferase, encoded by BC059799_RS19430.
- Ethanolamine => Acetaldehyde + Ammonium in the cytosol. Ethanolamine ammonia-lyase (EC 4.3.1.7), encoded by BC059799_RS14720 or WP_000625683.1.
- Acetyl-CoA + D-Glucosamine 1-phosphate => N-Acetyl-D-glucosamine 1-phosphate + CoA + H+ in the cytosol. glucosamine-1-phosphate N-acetyltransferase (EC 2.3.1.157), encoded by BC059799_RS24050 and BC059799_RS24050.
- ATP + Ammonium + Undecaprenyl-diphospho-N-acetylmuramoyl-(N-acetylglucosamine)-L-alanyl-D-glutamyl-L-lysyl-D-alanyl-D-alanine => ADP + H+ + phosphate + Undecaprenyl-diphospho-N-acetylmuramoyl-(N-acetylglucosamine)-L-alanyl-D-glutaminyl-L-lysyl-D-alanyl-D-alanine in the cytosol. glutamine synthetase (uaaAgld) (EC 6.3.1.2), encoded by BC059799_RS06535.
- Glycerol 3-phosphate + fa6coa,Iso-C16:0 CoA Isohexadecanoyl-CoA <=> 1-hexadecanoyl-sn-glycerol 3-phosphate + CoA in the cytosol. Hexadecanoyl(palmitoyl)-glycerol-3-phosphate O-acyltransferase, encoded by (WP_038356700.1 or WP_000258977.1) or (BC059799_RS05940 and BC059799_RS26965).
- 1,2-Diisoheptadecanoyl-sn-glycerol + UDPglucose <=> H+ + Monoglucosyl-1,2 diisoheptadecanoylglycerol + UDP in the cytosol. isoheptadecanoyl-UDP-glucosyltransferase (monoglucosyl), encoded by BC059799_RS15545.
- Monoglucosyl-1,2 diisoheptadecanoylglycerol + UDPglucose <=> Diglucosyl-1,2 diisoheptadecanoylglycerol + H+ + UDP in the cytosol. isoheptadecanoyl-UDP-glucosyltransferase (diglucosyl), encoded by BC059799_RS15545.
- 24 CDPglycerol + Diglucosyl-1,2 diisoheptadecanoylglycerol <=> 24 CMP + 24 H+ + Isoheptadecanoyllipoteichoic acid (n=24), linked, unsubstituted in the cytosol. isoheptadecanoyl-lipoteichoic acid synthesis (n=24), linked, unsubstituted (EC 2.7.8.12), no gene assigned.
- Isoheptadecanoyllipoteichoic acid (n=24), linked, unsubstituted + 24 UDPglucose <=> 24 H+ + Isoheptadecanoyllipoteichoic acid (n=24), linked, glucose substituted + 24 UDP in the cytosol. Isoheptadecanoyl-lipoteichoic acid synthesis n=24 linked glucose substituted, encoded by BC059799_RS19430.
- 24 D-alanine + 24 ATP + Isoheptadecanoyllipoteichoic acid (n=24), linked, unsubstituted => 24 AMP + 24 H2O + Isoheptadecanoyllipoteichoic acid (n=24), linked, D-alanine substituted + 24 Diphosphate in the cytosol. Isoheptadecanoyl-lipoteichoic acid synthesis n=24 unlinked D-alanine substituted, encoded by BC059799_RS25420 or BC059799_RS17660.
- Isoheptadecanoyllipoteichoic acid (n=24), linked, unsubstituted + 24 UDP-N-acetyl-alpha-D-glucosamine(2-) <=> 24 H+ + Isoheptadecanoyllipoteichoic acid (n=24), linked, N-acetyl-D-glucosamine + 24 UDP in the cytosol. isoheptadecanoyl-lipoteichoic acid synthesis (n=24), linked, N-acetylglucosamine substituted (EC 2.7.8.-), encoded by BC059799_RS11840.
- 1,2-Diisopentadecanoyl-sn-glycerol + UDPglucose <=> H+ + Monoglucosyl-1,2 diisopentadecanoylglycerol + UDP in the cytosol. isopentadecanoyl-UDP-glucosyltransferase (monoglucosyl), encoded by BC059799_RS15545.
- Monoglucosyl-1,2 diisopentadecanoylglycerol + UDPglucose <=> Diglucosyl-1,2 diisopentadecanoylglycerol + H+ + UDP in the cytosol. isopentadecanoyl-UDP-glucosyltransferase (diglucosyl), encoded by BC059799_RS15545.
- 1,2-Diisotetradecanoyl-sn-glycerol + UDPglucose <=> H+ + Monoglucosyl-1,2 diisotetradecanoylglycerol + UDP in the cytosol. isotetradecanoyl-UDP-glucosyltransferase (monoglucosyl), encoded by BC059799_RS15545.
- Monoglucosyl-1,2 diisotetradecanoylglycerol + UDPglucose <=> Diglucosyl-1,2 diisotetradecanoylglycerol + H+ + UDP in the cytosol. isotetradecanoyl-UDP-glucosyltransferase (diglucosyl), encoded by BC059799_RS15545.
- 1,2-Diisohexadecanoyl-sn-glycerol + UDPglucose <=> H+ + Monoglucosyl-1,2 diisohexadecanoylglycerol + UDP in the cytosol. isohexadecanoyl-UDP-glucosyltransferase (monoglucosyl), encoded by BC059799_RS15545.
- Monoglucosyl-1,2 diisohexadecanoylglycerol + UDPglucose <=> Diglucosyl-1,2 diisohexadecanoylglycerol + H+ + UDP in the cytosol. isohexadecanoyl-UDP-glucosyltransferase (diglucosyl), encoded by BC059799_RS15545.
- 1,2-Diacyl-sn-glycerol (ditetradecanoyl, n-C14:0) + UDPglucose <=> H+ + Monoglucosyl-1,2 dimyristoylglycerol + UDP in the cytosol. Myristoyl-UDP-glucosyltransferase monoglucosyl, encoded by BC059799_RS15545.
- Monoglucosyl-1,2 dimyristoylglycerol + UDPglucose <=> Diglucosyl-1,2 dimyristoylglycerol + H+ + UDP in the cytosol. Myristoyl-UDP-glucosyltransferase diglucosyl, encoded by BC059799_RS15545.
- D-Glucosamine 1-phosphate <=> D-Glucosamine 6-phosphate in the cytosol. phosphoglucosamine mutase (EC 5.4.2.10), encoded by BC059799_RS20030 or WP_000521474.1.
- 1,2-Diacyl-sn-glycerol (dihexadecanoyl, n-C16:0) + UDPglucose <=> H+ + Monoglucosyl-1,2 dipalmitoylglycerol + UDP in the cytosol. Palmitoyl-UDP-glucosyltransferase monoglucosyl, encoded by BC059799_RS15545.
- Monoglucosyl-1,2 dipalmitoylglycerol + UDPglucose <=> Diglucosyl-1,2 dipalmitoylglycerol + H+ + UDP in the cytosol. Palmitoyl-UDP-glucosyltransferase diglucosyl, encoded by BC059799_RS15545.
- Glycerol 3-phosphate + Stearoyl-CoA (n-C18:0CoA) => 1-octadecanoyl-sn-glycerol 3-phosphate + CoA in the cytosol. Stearoyl-glycerol-3-phosphate O-acyltransferase, encoded by (WP_000258977.1 or WP_038356700.1) or (BC059799_RS05940 and BC059799_RS26965).
- 1,2-Diacyl-sn-glycerol (dioctadecanoyl, n-C18:0) + UDPglucose => H+ + Monoglucosyl-1,2 distearoylglycerol + UDP in the cytosol. Stearoyl-UDP-glucosyltransferase monoglucosyl, encoded by BC059799_RS15545.
- Monoglucosyl-1,2 distearoylglycerol + UDPglucose => Diglucosyl-1,2 distearoylglycerol + H+ + UDP in the cytosol. Stearoyl-UDP-glucosyltransferase diglucosyl, encoded by BC059799_RS15545.
- 24 CDPglycerol + Diglucosyl-1,2 distearoylglycerol <=> 24 CMP + 24 H+ + Stearoyllipoteichoic acid (n=24), linked, unsubstituted in the cytosol. stearoyl-lipoteichoic acid synthesis (n=24), linked, unsubstituted (EC 2.7.8.12), no gene assigned.
- Stearoyllipoteichoic acid (n=24), linked, unsubstituted + 24 UDPglucose <=> 24 H+ + Stearoyllipoteichoic acid (n=24), linked, glucose substituted + 24 UDP in the cytosol. Stearoyl-lipoteichoic acsd synthesis n=24 linked glucose substituted, encoded by BC059799_RS19430.
- 24 D-alanine + 24 ATP + Stearoyllipoteichoic acid (n=24), linked, unsubstituted => 24 AMP + 24 H2O + 24 Diphosphate + Stearoyllipoteichoic acid (n=24), linked, D-alanine substituted in the cytosol. Stearoyl-lipoteichoic acid synthesis n=24 unlinked D-alanine substituted, encoded by BC059799_RS25420 or BC059799_RS17660.
- Stearoyllipoteichoic acid (n=24), linked, unsubstituted + 24 UDP-N-acetyl-alpha-D-glucosamine(2-) <=> 24 H+ + Stearoyllipoteichoic acid (n=24), linked, N-acetyl-D-glucosamine + 24 UDP in the cytosol. stearoyl-lipoteichoic acid synthesis (n=24), linked, N-acetylglucosamine substituted (EC 2.7.8.-), encoded by BC059799_RS11840.
- Glycerol 3-phosphate + Tetradecanoyl-CoA (n-C14:0CoA) <=> 1-tetradecanoyl-sn-glycerol 3-phosphate + CoA in the cytosol. Tetradecanoyl-CoA(myristoyl)-glycerol-3-phosphate O-acyltransferase, encoded by (WP_000258977.1 or WP_038356700.1) or (BC059799_RS05940 and BC059799_RS26965).
- dTDP-4-dehydro-6-deoxy-alpha-D-glucose(2-) => dTDP-4-dehydro-6-deoxy-L-mannose(2-) in the cytosol. DTDP-4-Dehydrorhamnose 3, 5-Epimerase (EC 5.1.3.13), encoded by BC059799_RS00045 or WP_000864162.1.
- 24 CDPglycerol + Diglucosyl-1,2 dianteisoheptadecanoylglycerol <=> Anteisoheptadecanoyllipoteichoic acid (n=24), linked, unsubstituted + 24 CMP + 24 H+ in the cytosol. anteisoheptadecanoyl-lipoteichoic acid synthesis (n=24), linked, unsubstituted (EC 2.7.8.12), no gene assigned.
- Anteisoheptadecanoyllipoteichoic acid (n=24), linked, unsubstituted + 24 UDPglucose <=> Anteisoheptadecanoyllipoteichoic acid (n=24), linked, glucose substituted + 24 H+ + 24 UDP in the cytosol. Anteisoheptadecanoyl-lipoteichoic acid synthesis n=24 linked glucose substituted, encoded by BC059799_RS19430.
- Anteisoheptadecanoyllipoteichoic acid (n=24), linked, unsubstituted + 24 D-alanine + 24 ATP => Anteisoheptadecanoyllipoteichoic acid (n=24), linked, D-alanine substituted + 24 AMP + 24 H2O + 24 Diphosphate in the cytosol. Anteisoheptadecanoyl-lipoteichoic acid synthesis n=24 unlinked D-alanine substituted, encoded by BC059799_RS25420 or BC059799_RS17660.
- Anteisoheptadecanoyllipoteichoic acid (n=24), linked, unsubstituted + 24 UDP-N-acetyl-alpha-D-glucosamine(2-) <=> Anteisoheptadecanoyllipoteichoic acid (n=24), linked, N-acetyl-D-glucosamine + 24 H+ + 24 UDP in the cytosol. anteisoheptadecanoyl-lipoteichoic acid synthesis (n=24), linked, N-acetylglucosamine substituted (EC 2.7.8.-), encoded by BC059799_RS11840.
- Myristoyllipoteichoic acid (n=24), linked, unsubstituted + 24 UDPglucose <=> 24 H+ + Myristoyllipoteichoic acid (n=24), linked, glucose substituted + 24 UDP in the cytosol. Myristoyl-lipoteichoic acid synthesis n=24 linked glucose substituted, encoded by BC059799_RS19430.
- Palmitoyllipoteichoic acid (n=24), linked, unsubstituted + 24 UDPglucose <=> 24 H+ + Palmitoyllipoteichoic acid (n=24), linked, glucose substituted + 24 UDP in the cytosol. Palmitoyl-lipoteichoic acid synthesis n=24 linked glucose substituted, encoded by BC059799_RS19430.
- Anteisopentadecanoyllipoteichoic acid (n=24), linked, unsubstituted + 24 UDPglucose <=> Anteisopentadecanoyllipoteichoic acid (n=24), linked, glucose substituted + 24 H+ + 24 UDP in the cytosol. Anteisopentadecanoyl-lipoteichoic acid synthesis n=24 linked glucose substituted, encoded by BC059799_RS19430.
- Isotetradecanoyllipoteichoic acid (n=24), linked, unsubstituted + 24 UDPglucose <=> 24 H+ + Isotetradecanoyllipoteichoic acid (n=24), linked, glucose substituted + 24 UDP in the cytosol. Isotetradecanoyl-lipoteichoic acid synthesis n=24 linked glucose substituted, encoded by BC059799_RS19430.
- Isopentadecanoyllipoteichoic acid (n=24), linked, unsubstituted + 24 UDPglucose <=> 24 H+ + Isopentadecanoyllipoteichoic acid (n=24), linked, glucose substituted + 24 UDP in the cytosol. Isopentadecanoyl-lipoteichoic acid synthesis n=24 linked glucose substituted, encoded by BC059799_RS19430.
- Isohexadecanoyllipoteichoic acid (n=24), linked, unsubstituted + 24 UDPglucose <=> 24 H+ + Isohexadecanoyllipoteichoic acid (n=24), linked, glucose substituted + 24 UDP in the cytosol. Isohexadecanoyl-lipoteichoic acid synthesis n=24 linked glucose substituted, encoded by BC059799_RS19430.
- 24 D-alanine + 24 ATP + Myristoyllipoteichoic acid (n=24), linked, unsubstituted => 24 AMP + 24 H2O + Myristoyllipoteichoic acid (n=24), linked, D-alanine substituted + 24 Diphosphate in the cytosol. Myristoyl-lipoteichoic acid synthesis n=24 unlinked D-alanine substituted, encoded by BC059799_RS17660 or BC059799_RS25420.
- 24 D-alanine + 24 ATP + Palmitoyllipoteichoic acid (n=24), linked, unsubstituted => 24 AMP + 24 H2O + Palmitoyllipoteichoic acid (n=24), linked, D-alanine substituted + 24 Diphosphate in the cytosol. Palmitoyl-lipoteichoic acid synthesis n=24 unlinked D-alanine substituted, encoded by BC059799_RS25420 or BC059799_RS17660.
- Anteisopentadecanoyllipoteichoic acid (n=24), linked, unsubstituted + 24 D-alanine + 24 ATP => Anteisopentadecanoyllipoteichoic acid (n=24), linked, D-alanine substituted + 24 AMP + 24 H2O + 24 Diphosphate in the cytosol. Anteisopentadecanoyl-lipoteichoic acid synthesis n=24 unlinked D-alanine substituted, encoded by BC059799_RS17660 or BC059799_RS25420.
- 24 D-alanine + 24 ATP + Isotetradecanoyllipoteichoic acid (n=24), linked, unsubstituted => 24 AMP + 24 H2O + Isotetradecanoyllipoteichoic acid (n=24), linked, D-alanine substituted + 24 Diphosphate in the cytosol. Isotetradecanoyl-lipoteichoic acid synthesis n=24 unlinked D-alanine substituted, encoded by BC059799_RS17660 or BC059799_RS25420.
- 24 D-alanine + 24 ATP + Isopentadecanoyllipoteichoic acid (n=24), linked, unsubstituted => 24 AMP + 24 H2O + Isopentadecanoyllipoteichoic acid (n=24), linked, D-alanine substituted + 24 Diphosphate in the cytosol. Isopentadecanoyl-lipoteichoic acid synthesis n=24 unlinked D-alanine substituted, encoded by BC059799_RS17660 or BC059799_RS25420.
- 24 D-alanine + 24 ATP + Isohexadecanoyllipoteichoic acid (n=24), linked, unsubstituted => 24 AMP + 24 H2O + Isohexadecanoyllipoteichoic acid (n=24), linked, D-alanine substituted + 24 Diphosphate in the cytosol. Isohexadecanoyl-lipoteichoic acid synthesis n=24 unlinked D-alanine substituted, encoded by BC059799_RS25420 or BC059799_RS17660.
- Myristoyllipoteichoic acid (n=24), linked, unsubstituted + 24 UDP-N-acetyl-alpha-D-glucosamine(2-) <=> 24 H+ + Myristoyllipoteichoic acid (n=24), linked, N-acetyl-D-glucosamine + 24 UDP in the cytosol. myristoyl-lipoteichoic acid synthesis (n=24), linked, N-acetylglucosamine substituted (EC 2.7.8.-), encoded by BC059799_RS11840.
- Palmitoyllipoteichoic acid (n=24), linked, unsubstituted + 24 UDP-N-acetyl-alpha-D-glucosamine(2-) <=> 24 H+ + Palmitoyllipoteichoic acid (n=24), linked, N-acetyl-D-glucosamine + 24 UDP in the cytosol. palmitoyl-lipoteichoic acid synthesis (n=24), linked, N-acetylglucosamine substituted (EC 2.7.8.-), encoded by BC059799_RS11840.
- Anteisopentadecanoyllipoteichoic acid (n=24), linked, unsubstituted + 24 UDP-N-acetyl-alpha-D-glucosamine(2-) <=> Anteisopentadecanoyllipoteichoic acid (n=24), linked, N-acetyl-D-glucosamine + 24 H+ + 24 UDP in the cytosol. anteisopentadecanoyl-lipoteichoic acid synthesis (n=24), linked, N-acetylglucosamine substituted (EC 2.7.8.-), encoded by BC059799_RS11840.
- Isotetradecanoyllipoteichoic acid (n=24), linked, unsubstituted + 24 UDP-N-acetyl-alpha-D-glucosamine(2-) <=> 24 H+ + Isotetradecanoyllipoteichoic acid (n=24), linked, N-acetyl-D-glucosamine + 24 UDP in the cytosol. isotetradecanoyl-lipoteichoic acid synthesis (n=24), linked, N-acetylglucosamine substituted (EC 2.7.8.-), encoded by BC059799_RS11840.
- Isopentadecanoyllipoteichoic acid (n=24), linked, unsubstituted + 24 UDP-N-acetyl-alpha-D-glucosamine(2-) <=> 24 H+ + Isopentadecanoyllipoteichoic acid (n=24), linked, N-acetyl-D-glucosamine + 24 UDP in the cytosol. isopentadecanoyl-lipoteichoic acid synthesis (n=24), linked, N-acetylglucosamine substituted (EC 2.7.8.-), encoded by BC059799_RS11840.
- Isohexadecanoyllipoteichoic acid (n=24), linked, unsubstituted + 24 UDP-N-acetyl-alpha-D-glucosamine(2-) <=> 24 H+ + Isohexadecanoyllipoteichoic acid (n=24), linked, N-acetyl-D-glucosamine + 24 UDP in the cytosol. isohexadecanoyl-lipoteichoic acid synthesis (n=24), linked, N-acetylglucosamine substituted (EC 2.7.8.-), encoded by BC059799_RS11840.
- H+ + NADPH + UDP-N-acetyl-3-O-(1-carboxyvinyl)-D-glucosamine => NADP+ + UDP-N-acetylmuramate in the cytosol. UDP-N-acetylenolpyruvoylglucosamine reductase (EC 1.1.1.158), encoded by WP_000437046.1 or BC059799_RS09030 or BC059799_RS12345 or BC059799_RS07295 or WP_000946323.1.
- L-alanine + ATP + UDP-N-acetylmuramate => ADP + H+ + phosphate + UDP-N-acetylmuramoyl-L-alanine in the cytosol. UDP-N-acetylmuramoyl-L-alanine synthetase (EC 6.3.2.8), encoded by BC059799_RS18715 or WP_001989677.1.
- ATP + D-Glutamate + UDP-N-acetylmuramoyl-L-alanine => ADP + H+ + phosphate + UDP-N-acetylmuramoyl-L-alanyl-D-glutamate in the cytosol. UDP-N-acetylmuramoyl-L-alanyl-D-glutamate synthetase (EC 6.3.2.9), encoded by BC059799_RS07310 or WP_000860120.1.
- ATP + L-lysine + UDP-N-acetylmuramoyl-L-alanyl-D-glutamate <=> ADP + H+ + phosphate + UDP-N-acetylmuramoyl-L-alanyl-alpha-D-glutamyl-L-lysine in the cytosol. UDP-N-acetylmuramoyl-L-alanyl-D-glutamate:L-lysine ligase, encoded by WP_001206423.1 or BC059799_RS23160 or WP_001991997.1.
- meso-2,6-Diaminoheptanedioate + ATP + UDP-N-acetylmuramoyl-L-alanyl-D-glutamate => ADP + H+ + phosphate + UDP-N-acetylmuramoyl-L-alanyl-D-gamma-glutamyl-meso-2,6-diaminopimelate in the cytosol. UDP-N-acetylmuramoyl-L-alanyl-D-glutamyl-meso-2,6-diaminopimelate synthetase (EC 6.3.2.13), encoded by BC059799_RS16210 or WP_038356729.1 or BC059799_RS07320.
- D-Alanyl-D-alanine + ATP + UDP-N-acetylmuramoyl-L-alanyl-D-gamma-glutamyl-meso-2,6-diaminopimelate => ADP + H+ + phosphate + UDP-N-acetylmuramoyl-L-alanyl-D-glutamyl-meso-2,6-diaminopimeloyl-D-alanyl-D-alanine in the cytosol. UDP-N-acetylmuramoyl-L-alanyl-D-glutamyl-meso-2,6-diaminopimeloyl-D-alanyl-D-alanine synthetase (EC 6.3.2.15), encoded by WP_038356685.1.
- Farnesyl diphosphate + 8 Isopentenyl diphosphate => 8 Diphosphate + Undecaprenyl diphosphate in the cytosol. Undecaprenyl diphosphate synthase (EC 2.5.1.31), encoded by BC059799_RS26155.
- 2-Octaprenyl-6-methoxy-1,4-benzoquinone + S-Adenosyl-L-methionine => 2-Octaprenyl-3-methyl-6-methoxy-1,4-benzoquinone + S-Adenosyl-L-homocysteine + H+ in the cytosol. URFGTT (EC 2.1.1.-), encoded by BC059799_RS04685.